Pathway: Monobactam biosynthesis - Cutibacterium acnes HL096PA1
KEGG pathway pach00261
Organism: Cutibacterium acnes HL096PA1 (Prokaryotes > Bacteria > Actinomycetota > Cutibacterium)
The steps and any description are KEGG's general ones. This genome's genes are matched to them by orthology.
Class: Metabolism > Biosynthesis of other secondary metabolites

Monobactams are beta-lactam antibiotics containing a monocyclic beta-lactam nucleus, which is structurally different from penicillin and cephalosporin core structures with another fused ring. This diagram shows biosynthesis of nocardicin A, a naturally occurring monobactam, via the pentapeptide formed by condensation of L-4-hydroxyphenylglycine (L-pHPG), L-arginine and L-serine. Other naturally occurring monobactams are also shown but the biosynthetic pathway is not yet fully characterized. Sulfazecin and other 3-aminomonobactamic acid derivatives are derived from serine or threonine, and tabtoxinine-beta-lactam is a phytotoxin. Aztreonam, a synthetic monobactam originally isolated as SQ 26,180 from Chromobacterium violaceum, is the first clinically used monobactam.

Reactions:
- L-Aspartate => 4-Phospho-L-aspartate. ATP + L-Aspartate <=> ADP + 4-Phospho-L-aspartate (R00480, EC 2.7.2.4). Catalysed by aspartate kinase: PAGK_2047.
- Pyruvate + L-Aspartate 4-semialdehyde => (2S,4S)-4-Hydroxy-2,3,4,5-tetrahydrodipicolinate. L-Aspartate 4-semialdehyde + Pyruvate <=> (2S,4S)-4-Hydroxy-2,3,4,5-tetrahydrodipicolinate + H2O (R10147, EC 4.3.3.7). Catalysed by 4-hydroxy-tetrahydrodipicolinate synthase: PAGK_1487, PAGK_1911.
- (2S,4S)-4-Hydroxy-2,3,4,5-tetrahydrodipicolinate => 2,3,4,5-Tetrahydrodipicolinate. 2,3,4,5-Tetrahydrodipicolinate + NAD+ + H2O <=> (2S,4S)-4-Hydroxy-2,3,4,5-tetrahydrodipicolinate + NADH + H+ (R04198, EC 1.17.1.8). Catalysed by 4-hydroxy-tetrahydrodipicolinate reductase: PAGK_0707.
- (2S,4S)-4-Hydroxy-2,3,4,5-tetrahydrodipicolinate => 2,3,4,5-Tetrahydrodipicolinate. 2,3,4,5-Tetrahydrodipicolinate + NADP+ + H2O <=> (2S,4S)-4-Hydroxy-2,3,4,5-tetrahydrodipicolinate + NADPH + H+ (R04199, EC 1.17.1.8). Catalysed by 4-hydroxy-tetrahydrodipicolinate reductase: PAGK_0707.

Other genes on the map:
- PAGK_0340: aspartate-semialdehyde dehydrogenase [K00133; EC 1.2.1.11]
